Glycerophospholipid metabolism in Escherichia coli P0302308 14 (part 1 of 2)
Subsystem of AGORA2 Escherichia coli P0302308 14, a genome-scale metabolic model of Escherichia coli P0302308 14, version 2.01. It holds 190 reactions and 28 genes.

reaction | equation | compartment | EC | gene rule | PMID
14-methyl-hexa-decanoyl-ACP[acyl-carrier-protein] transferase | 14-methyl-hexa-decanoyl-ACP + Coenzyme A ⇌ acyl carrier protein + fa12coa,Anteiso-C17:0 CoA Anteisoheptadecanoyl-CoA | cytosol | 2.3.1.180 | ECP030230814_RS06760 | -
2-methylbutanoyl-CoA[acyl-carrier-protein] transferase | 2-methylbutanoyl-CoA(4-) + acyl carrier protein ⇌ 2-methylbutanoyl-ACP,2-methylbutyryl-ACP + Coenzyme A | cytosol | 2.3.1.180 | ECP030230814_RS06760 | -
12-methyl-tetra-decanoyl-ACP[acyl-carrier-protein] transferase | 12-methyl-tetra-decanoyl-ACP + Coenzyme A ⇌ acyl carrier protein + fa4coa,Anteiso-C15:0 CoA Anteisopentadecanoyl-CoA | cytosol | 2.3.1.180 | ECP030230814_RS06760 | -
2-methylpropionyl-CoA[acyl-carrier-protein] transferase | acyl carrier protein + isobutyryl-CoA(4-) ⇌ 2-methylpropionyl-ACP,isobutyryl-ACP + Coenzyme A | cytosol | 2.3.1.180 | ECP030230814_RS06760 | -
14-methyl-pentadecanoyl-ACP[acyl-carrier-protein] transferase | 14-methyl-pentadecanoyl-ACP + Coenzyme A ⇌ acyl carrier protein + fa6coa,Iso-C16:0 CoA Isohexadecanoyl-CoA | cytosol | 2.3.1.180 | ECP030230814_RS06760 | -
15-methyl-hexa-decanoyl-ACP[acyl-carrier-protein] transferase | 15-methyl-hexa-decanoyl-ACP + Coenzyme A ⇌ acyl carrier protein + fa11coa, Iso-C17:0 CoA Isoheptadecanoyl-CoA | cytosol | 2.3.1.180 | ECP030230814_RS06760 | -
13-methyl-tetra-decanoyl-ACP[acyl-carrier-protein] transferase | 13-methyl-tetra-decanoyl-ACP + Coenzyme A ⇌ acyl carrier protein + fa3coa,Iso-C15:0 CoA Isopentadecanoyl-CoA | cytosol | 2.3.1.180 | ECP030230814_RS06760 | -
12-methyl-tridecanoyl-ACP[acyl-carrier-protein] transferase | 12-methyl-tridecanoyl-ACP + Coenzyme A ⇌ acyl carrier protein + fa1coa,Iso-C14:0 CoA Isotetradecanoyl-CoA | cytosol | 2.3.1.180 | ECP030230814_RS06760 | -
3-methylbutanoyl-CoA[acyl-carrier-protein] transferase | acyl carrier protein + Isovaleryl-CoA ⇌ 3-methylbutanoyl-ACP,isovaleryl-ACP + Coenzyme A | cytosol | 2.3.1.180 | ECP030230814_RS06760 | -
hexadecanoyl-ACP[acyl-carrier-protein] transferase | Coenzyme A + Palmitoyl-ACP (n-C16:0ACP) ⇌ acyl carrier protein + Palmitoyl-CoA (n-C16:0CoA) | cytosol | 2.3.1.180 | ECP030230814_RS06760 | -
stearyl-ACP[acyl-carrier-protein] transferase | Coenzyme A + Octadecanoyl-ACP (n-C18:0ACP) ⇌ acyl carrier protein + Stearoyl-CoA (n-C18:0CoA) | cytosol | 2.3.1.180 | ECP030230814_RS06760 | -
tetradecanoyl-ACP[acyl-carrier-protein] transferase | Coenzyme A + Myristoyl-ACP (n-C14:0ACP) ⇌ acyl carrier protein + Tetradecanoyl-CoA (n-C14:0CoA) | cytosol | 2.3.1.180 | ECP030230814_RS06760 | -
myristoyl-1-acylglycerol-3-phosphate O-acyltransferase | 1-tetradecanoyl-sn-glycerol 3-phosphate + Tetradecanoyl-CoA (n-C14:0CoA) → Coenzyme A + 1,2-ditetradecanoyl-sn-glycerol 3-phosphate | cytosol | 2.3.1.51 | ECP030230814_RS17025 | -
CDP-diacylglycerol synthetase (n-C14:0) | CTP + proton + 1,2-ditetradecanoyl-sn-glycerol 3-phosphate → CDP-1,2-ditetradecanoylglycerol + Diphosphate | cytosol | 2.7.7.41 | ECP030230814_RS08185 or ECP030230814_RS00950 | -
CDP-Diacylglycerol pyrophostatase (n-C14:0) | CDP-1,2-ditetradecanoylglycerol + Water → CMP + 2 proton + 1,2-ditetradecanoyl-sn-glycerol 3-phosphate | cytosol | 3.6.1.26 | ECP030230814_RS21785 | -
Phosphatidylglycerol synthase (n-C14:0) | CDP-1,2-ditetradecanoylglycerol + Glycerol 3-phosphate → CMP + proton + Phosphatidylglycerophosphate (ditetradecanoyl, n-C14:0) | cytosol | 2.7.8.5 | ECP030230814_RS08180 or ECP030230814_RS10795 | -
phosphatidylglycerol phosphate phosphatase (n-C14:0) | Water + Phosphatidylglycerophosphate (ditetradecanoyl, n-C14:0) → Phosphatidylglycerol (ditetradecanoyl, n-C14:0) + hydrogenphosphate | cytosol | 3.1.3.27 | ECP030230814_RS02450 or ECP030230814_RS07665 | -
myristoyl-cardiolipin synthase | 2 Phosphatidylglycerol (ditetradecanoyl, n-C14:0) ⇌ cardiolipin (tetratetradecanoyl, n-C14:0) + Glycerol | cytosol | 2.7.8.- | ECP030230814_RS07500 or ECP030230814_RS04715 | -
palmitoyl-cardiolipin synthase | 2 Phosphatidylglycerol (dihexadecanoyl, n-C16:0) ⇌ cardiolipin (tetrahexadecanoyl, n-C16:0) + Glycerol | cytosol | 2.7.8.- | ECP030230814_RS04715 or ECP030230814_RS07500 | -
stearoyl-cardiolipin synthase | 2 Phosphatidylglycerol (dioctadecanoyl, n-C18:0) ⇌ cardiolipin (tetraoctadecanoyl, n-C18:0) + Glycerol | cytosol | 2.7.8.- | ECP030230814_RS04715 or ECP030230814_RS07500 | -
anteisopentadecanoyl-cardiolipin synthase | 2 Phosphatidylglycerol (12-methyl-tetradecanoyl, anteiso-C15) ⇌ cardiolipin (12-methyl-tetradecanoyl, anteiso-C15) + Glycerol | cytosol | 2.7.8.- | ECP030230814_RS04715 or ECP030230814_RS07500 | -
anteisoheptadecanoyl-cardiolipin synthase | 2 Phosphatidylglycerol (14-methyl-hexadecanoyl, anteiso-C17) ⇌ cardiolipin (14-methyl-hexadecanoyl, anteiso-C17) + Glycerol | cytosol | 2.7.8.- | ECP030230814_RS04715 or ECP030230814_RS07500 | -
isotetradecanoyl-cardiolipin synthase | 2 Phosphatidylglycerol (12-methyltridecanoyl, iso-C14) ⇌ cardiolipin (12-methyl-tridecanoyl, iso-C14) + Glycerol | cytosol | 2.7.8.- | ECP030230814_RS07500 or ECP030230814_RS04715 | -
isopentadecanoyl-cardiolipin synthase | 2 Phosphatidylglycerol (13-methyltetradecanoyl, iso-C15) ⇌ cardiolipin (13-methyl-tetradecanoyl, iso-C15) + Glycerol | cytosol | 2.7.8.- | ECP030230814_RS04715 or ECP030230814_RS07500 | -
isohexadecanoyl-cardiolipin synthase | 2 Phosphatidylglycerol (14-methylpentadecanoyl, iso-C16) ⇌ cardiolipin (14-methyl-pentadecanoyl, iso-C16) + Glycerol | cytosol | 2.7.8.- | ECP030230814_RS04715 or ECP030230814_RS07500 | -
isoheptadecanoyl-cardiolipin synthase | 2 Phosphatidylglycerol (15-methyl-hexadecanoyl, iso-C17) ⇌ cardiolipin (15-methyl-hexadecanoyl, iso-C17) + Glycerol | cytosol | 2.7.8.- | ECP030230814_RS04715 or ECP030230814_RS07500 | -
Glycerol dehydrogenase | Glycerol + Nicotinamide adenine dinucleotide → glycerone + proton + Nicotinamide adenine dinucleotide - reduced | cytosol | 1.1.1.6 | ECP030230814_RS21965 or ECP030230814_RS03495 | -
Glycerol Kinase | ATP + Glycerol → ADP + Glycerol 3-phosphate + proton | cytosol | 2.7.1.30 | ECP030230814_RS21825 | -
glycerol-3-phosphate acyltransferase (C12:0) | Dodecanoyl-ACP (n-C12:0ACP) + Glycerol 3-phosphate → 1-acyl-sn-glycerol 3-phosphate(2-) + acyl carrier protein | cytosol | 2.3.1.15 | ECP030230814_RS22465 or (ECP030230814_RS17225 and ECP030230814_RS06750) | -
1-tetradecanoyl-sn-glycerol 3-phosphate O-acyltransferase (n-C12:0) | 1-acyl-sn-glycerol 3-phosphate(2-) + Dodecanoyl-ACP (n-C12:0ACP) → acyl carrier protein + 1,2-didodecanoyl-sn-glycerol 3-phosphate | cytosol | 2.3.1.51 | ECP030230814_RS17025 | -
CDP-diacylglycerol synthetase (n-C12:0) | CTP + proton + 1,2-didodecanoyl-sn-glycerol 3-phosphate → CDP-1,2-didodecanoylglycerol + Diphosphate | cytosol | 2.7.7.41 | ECP030230814_RS00950 or ECP030230814_RS08185 | -
CDP-Diacylglycerol pyrophostatase (n-C12:0) | CDP-1,2-didodecanoylglycerol + Water → CMP + 2 proton + 1,2-didodecanoyl-sn-glycerol 3-phosphate | cytosol | 3.6.1.26 | ECP030230814_RS21785 | -
Phosphatidylglycerol synthase (n-C12:0) | CDP-1,2-didodecanoylglycerol + Glycerol 3-phosphate → CMP + proton + Phosphatidylglycerophosphate (didodecanoyl, n-C12:0) | cytosol | 2.7.8.5 | ECP030230814_RS08180 or ECP030230814_RS10795 | -
phosphatidylglycerol phosphate phosphatase (n-C14:0) | Water + Phosphatidylglycerophosphate (didodecanoyl, n-C12:0) → Phosphatidylglycerol (didodecanoyl, n-C12:0) + hydrogenphosphate | cytosol | 3.1.3.27 | ECP030230814_RS02450 or ECP030230814_RS07665 | -
Phosphatidylserine syntase (n-C12:0) | CDP-1,2-didodecanoylglycerol + L-serine → CMP + proton + phosphatidylserine (didodecanoyl, n-C12:0) | cytosol | 2.7.8.8 | ECP030230814_RS14385 | -
Phosphatidylserine decarboxylase (n-C12:0) | proton + phosphatidylserine (didodecanoyl, n-C12:0) → Carbon dioxide + phosphatidylethanolamine (didodecanoyl, n-C12:0) | cytosol | 4.1.1.65 | ECP030230814_RS23180 | -
Lysophospholipase L1 (2-acylglycerophosphotidate, n-C12:0) | 1-acyl-sn-glycerol 3-phosphate(2-) + Water → laurate + Glycerol 3-phosphate + proton | cytosol | 3.1.1.5 | ECP030230814_RS21305 | -
glycerol-3-phosphate acyltransferase (C14:0) | Glycerol 3-phosphate + Myristoyl-ACP (n-C14:0ACP) → 1-tetradecanoyl-sn-glycerol 3-phosphate + acyl carrier protein | cytosol | 2.3.1.15 | ECP030230814_RS22465 or (ECP030230814_RS06750 and ECP030230814_RS17225) | -
1-tetradecanoyl-sn-glycerol 3-phosphate O-acyltransferase (n-C14:0) | 1-tetradecanoyl-sn-glycerol 3-phosphate + Myristoyl-ACP (n-C14:0ACP) → acyl carrier protein + 1,2-ditetradecanoyl-sn-glycerol 3-phosphate | cytosol | 2.3.1.51 | ECP030230814_RS17025 | -
Lysophospholipase L1 (2-acylglycerophosphotidate, n-C14:0) | 1-tetradecanoyl-sn-glycerol 3-phosphate + Water → Glycerol 3-phosphate + proton + tetradecanoate (n-C14:0) | cytosol | 3.1.1.5 | ECP030230814_RS21305 | -
glycerol-3-phosphate acyltransferase (C14:1) | Glycerol 3-phosphate + cis-tetradec-7-enoyl-[acyl-carrier protein] (n-C14:1) → 1-tetradec-7-enoyl-sn-glycerol 3-phosphate + acyl carrier protein | cytosol | 2.3.1.15 | ECP030230814_RS22465 or (ECP030230814_RS17225 and ECP030230814_RS06750) | -
1-tetradec-7-enoyl-sn-glycerol 3-phosphate O-acyltransferase (n-C14:1) | 1-tetradec-7-enoyl-sn-glycerol 3-phosphate + cis-tetradec-7-enoyl-[acyl-carrier protein] (n-C14:1) → acyl carrier protein + 1,2-ditetradec-7-enoyl-sn-glycerol 3-phosphate | cytosol | 2.3.1.51 | ECP030230814_RS17025 | -
CDP-diacylglycerol synthetase (n-C14:1) | CTP + proton + 1,2-ditetradec-7-enoyl-sn-glycerol 3-phosphate → CDP-1,2-ditetradec-7-enoylglycerol + Diphosphate | cytosol | 2.7.7.41 | ECP030230814_RS08185 or ECP030230814_RS00950 | -
CDP-Diacylglycerol pyrophostatase (n-C14:1) | CDP-1,2-ditetradec-7-enoylglycerol + Water → CMP + 2 proton + 1,2-ditetradec-7-enoyl-sn-glycerol 3-phosphate | cytosol | 3.6.1.26 | ECP030230814_RS21785 | -
Phosphatidylglycerol synthase (n-C14:1) | CDP-1,2-ditetradec-7-enoylglycerol + Glycerol 3-phosphate → CMP + proton + Phosphatidylglycerophosphate (ditetradec-7-enoyl, n-C14:1) | cytosol | 2.7.8.5 | ECP030230814_RS08180 or ECP030230814_RS10795 | -
phosphatidylglycerol phosphate phosphatase (n-C14:1) | Water + Phosphatidylglycerophosphate (ditetradec-7-enoyl, n-C14:1) → Phosphatidylglycerol (ditetradec-7-enoyl, n-C14:1) + hydrogenphosphate | cytosol | 3.1.3.27 | ECP030230814_RS02450 or ECP030230814_RS07665 | -
Phosphatidylserine syntase (n-C14:1) | CDP-1,2-ditetradec-7-enoylglycerol + L-serine → CMP + proton + phosphatidylserine (ditetradec-7-enoyl, n-C14:1) | cytosol | 2.7.8.8 | ECP030230814_RS14385 | -
Phosphatidylserine decarboxylase (n-C14:1) | proton + phosphatidylserine (ditetradec-7-enoyl, n-C14:1) → Carbon dioxide + phosphatidylethanolamine (ditetradec-7-enoyl, n-C14:1) | cytosol | 4.1.1.65 | ECP030230814_RS23180 | -
Lysophospholipase L1 (2-acylglycerophosphotidate, n-C14:1) | 1-tetradec-7-enoyl-sn-glycerol 3-phosphate + Water → Glycerol 3-phosphate + proton + tetradecenoate (n-C14:1) | cytosol | 3.1.1.5 | ECP030230814_RS21305 | -
glycerol-3-phosphate acyltransferase (C16:0) | Glycerol 3-phosphate + Palmitoyl-ACP (n-C16:0ACP) → 1-hexadecanoyl-sn-glycerol 3-phosphate + acyl carrier protein | cytosol | 2.3.1.15 | ECP030230814_RS22465 or (ECP030230814_RS17225 and ECP030230814_RS06750) | -
palmitoyl-1-acylglycerol-3-phosphate O-acyltransferase | 1-hexadecanoyl-sn-glycerol 3-phosphate + Palmitoyl-CoA (n-C16:0CoA) → Coenzyme A + 1,2-dihexadecanoyl-sn-glycerol 3-phosphate | cytosol | 2.3.1.51 | ECP030230814_RS17025 | -
CDP-diacylglycerol synthetase (n-C16:0) | CTP + proton + 1,2-dihexadecanoyl-sn-glycerol 3-phosphate → CDP-1,2-dihexadecanoylglycerol + Diphosphate | cytosol | 2.7.7.41 | ECP030230814_RS08185 or ECP030230814_RS00950 | -
CDP-Diacylglycerol pyrophostatase (n-C16:0) | CDP-1,2-dihexadecanoylglycerol + Water → CMP + 2 proton + 1,2-dihexadecanoyl-sn-glycerol 3-phosphate | cytosol | 3.6.1.26 | ECP030230814_RS21785 | -
Phosphatidylglycerol synthase (n-C16:0) | CDP-1,2-dihexadecanoylglycerol + Glycerol 3-phosphate → CMP + proton + Phosphatidylglycerophosphate (dihexadecanoyl, n-C16:0) | cytosol | 2.7.8.5 | ECP030230814_RS08180 or ECP030230814_RS10795 | -
phosphatidylglycerol phosphate phosphatase (n-C16:0) | Water + Phosphatidylglycerophosphate (dihexadecanoyl, n-C16:0) → Phosphatidylglycerol (dihexadecanoyl, n-C16:0) + hydrogenphosphate | cytosol | 3.1.3.27 | ECP030230814_RS02450 or ECP030230814_RS07665 | -
Phosphatidylserine syntase (n-C16:0) | CDP-1,2-dihexadecanoylglycerol + L-serine → CMP + proton + phosphatidylserine (dihexadecanoyl, n-C16:0) | cytosol | 2.7.8.8 | ECP030230814_RS14385 | -
Phosphatidylserine decarboxylase (n-C16:0) | proton + phosphatidylserine (dihexadecanoyl, n-C16:0) → Carbon dioxide + phosphatidylethanolamine (dihexadecanoyl, n-C16:0) | cytosol | 4.1.1.65 | ECP030230814_RS23180 | -
1-hexadecanoyl-sn-glycerol 3-phosphate O-acyltransferase (n-C16:0) | 1-hexadecanoyl-sn-glycerol 3-phosphate + Palmitoyl-ACP (n-C16:0ACP) → acyl carrier protein + 1,2-dihexadecanoyl-sn-glycerol 3-phosphate | cytosol | 2.3.1.51 | ECP030230814_RS17025 | -
Lysophospholipase L1 (2-acylglycerophosphotidate, n-C16:0) | 1-hexadecanoyl-sn-glycerol 3-phosphate + Water → Glycerol 3-phosphate + proton + Hexadecanoate (n-C16:0) | cytosol | 3.1.1.5 | ECP030230814_RS21305 | -
glycerol-3-phosphate acyltransferase (C16:1) | Glycerol 3-phosphate + cis-hexadec-9-enoyl-[acyl-carrier protein] (n-C16:1) → 1-hexadec-9-enoyl-sn-glycerol 3-phosphate + acyl carrier protein | cytosol | 2.3.1.15 | ECP030230814_RS22465 or (ECP030230814_RS17225 and ECP030230814_RS06750) | -
1-hexadec-7-enoyl-sn-glycerol 3-phosphate O-acyltransferase (n-C16:1) | 1-hexadec-9-enoyl-sn-glycerol 3-phosphate + cis-hexadec-9-enoyl-[acyl-carrier protein] (n-C16:1) → acyl carrier protein + 1,2-dihexadec-9-enoyl-sn-glycerol 3-phosphate | cytosol | 2.3.1.51 | ECP030230814_RS17025 | -
CDP-diacylglycerol synthetase (n-C16:1) | CTP + proton + 1,2-dihexadec-9-enoyl-sn-glycerol 3-phosphate → CDP-1,2-dihexadec-9-enoylglycerol + Diphosphate | cytosol | 2.7.7.41 | ECP030230814_RS08185 or ECP030230814_RS00950 | -
CDP-Diacylglycerol pyrophostatase (n-C16:1) | CDP-1,2-dihexadec-9-enoylglycerol + Water → CMP + 2 proton + 1,2-dihexadec-9-enoyl-sn-glycerol 3-phosphate | cytosol | 3.6.1.26 | ECP030230814_RS21785 | -
Phosphatidylglycerol synthase (n-C16:1) | CDP-1,2-dihexadec-9-enoylglycerol + Glycerol 3-phosphate → CMP + proton + Phosphatidylglycerophosphate (dihexadec-9-enoyl, n-C16:1) | cytosol | 2.7.8.5 | ECP030230814_RS10795 or ECP030230814_RS08180 | -
phosphatidylglycerol phosphate phosphatase (n-C16:1) | Water + Phosphatidylglycerophosphate (dihexadec-9-enoyl, n-C16:1) → Phosphatidylglycerol (dihexadec-9-enoyl, n-C16:1) + hydrogenphosphate | cytosol | 3.1.3.27 | ECP030230814_RS02450 or ECP030230814_RS07665 | -
Phosphatidylserine syntase (n-C16:1) | CDP-1,2-dihexadec-9-enoylglycerol + L-serine → CMP + proton + phosphatidylserine (dihexadec-9-enoyl, n-C16:1) | cytosol | 2.7.8.8 | ECP030230814_RS14385 | -
Phosphatidylserine decarboxylase (n-C16:1) | proton + phosphatidylserine (dihexadec-9-enoyl, n-C16:1) → Carbon dioxide + phosphatidylethanolamine (dihexadec-9enoyl, n-C16:1) | cytosol | 4.1.1.65 | ECP030230814_RS23180 | -
Lysophospholipase L1 (2-acylglycerophosphotidate, n-C16:1) | 1-hexadec-9-enoyl-sn-glycerol 3-phosphate + Water → Glycerol 3-phosphate + proton + Hexadecenoate (n-C16:1) | cytosol | 3.1.1.5 | ECP030230814_RS21305 | -
glycerol-3-phosphate acyltransferase (C18:0) | Glycerol 3-phosphate + Octadecanoyl-ACP (n-C18:0ACP) → 1-octadecanoyl-sn-glycerol 3-phosphate + acyl carrier protein | cytosol | 2.3.1.15 | ECP030230814_RS22465 or (ECP030230814_RS17225 and ECP030230814_RS06750) | -
stearoyl-1-acylglycerol-3-phosphate O-acyltransferase | 1-octadecanoyl-sn-glycerol 3-phosphate + Stearoyl-CoA (n-C18:0CoA) → Coenzyme A + 1,2-dioctadecanoyl-sn-glycerol 3-phosphate | cytosol | 2.3.1.51 | ECP030230814_RS17025 | -
CDP-diacylglycerol synthetase (n-C18:0) | CTP + proton + 1,2-dioctadecanoyl-sn-glycerol 3-phosphate → CDP-1,2-dioctadecanoylglycerol + Diphosphate | cytosol | 2.7.7.41 | ECP030230814_RS08185 or ECP030230814_RS00950 | -
CDP-Diacylglycerol pyrophostatase (n-C18:0) | CDP-1,2-dioctadecanoylglycerol + Water → CMP + 2 proton + 1,2-dioctadecanoyl-sn-glycerol 3-phosphate | cytosol | 3.6.1.26 | ECP030230814_RS21785 | -
Phosphatidylglycerol synthase (n-C18:0) | CDP-1,2-dioctadecanoylglycerol + Glycerol 3-phosphate → CMP + proton + Phosphatidylglycerophosphate (dioctadecanoyl, n-C18:0) | cytosol | 2.7.8.5 | ECP030230814_RS10795 or ECP030230814_RS08180 | -
phosphatidylglycerol phosphate phosphatase (n-C18:0) | Water + Phosphatidylglycerophosphate (dioctadecanoyl, n-C18:0) → Phosphatidylglycerol (dioctadecanoyl, n-C18:0) + hydrogenphosphate | cytosol | 3.1.3.27 | ECP030230814_RS02450 or ECP030230814_RS07665 | -
Phosphatidylserine syntase (n-C18:0) | CDP-1,2-dioctadecanoylglycerol + L-serine → CMP + proton + phosphatidylserine (dioctadecanoyl, n-C18:0) | cytosol | 2.7.8.8 | ECP030230814_RS14385 | -
Phosphatidylserine decarboxylase (n-C18:0) | proton + phosphatidylserine (dioctadecanoyl, n-C18:0) → Carbon dioxide + phosphatidylethanolamine (dioctadecanoyl, n-C18:0) | cytosol | 4.1.1.65 | ECP030230814_RS23180 | -
1-octadecanoyl-sn-glycerol 3-phosphate O-acyltransferase (n-C18:0) | 1-octadecanoyl-sn-glycerol 3-phosphate + Octadecanoyl-ACP (n-C18:0ACP) → acyl carrier protein + 1,2-dioctadecanoyl-sn-glycerol 3-phosphate | cytosol | 2.3.1.51 | ECP030230814_RS17025 | -
Lysophospholipase L1 (2-acylglycerophosphotidate, n-C18:0) | 1-octadecanoyl-sn-glycerol 3-phosphate + Water → Glycerol 3-phosphate + proton + octadecanoate (n-C18:0) | cytosol | 3.1.1.5 | ECP030230814_RS21305 | -
glycerol-3-phosphate acyltransferase (C18:1) | Glycerol 3-phosphate + cis-octadec-11-enoyl-[acyl-carrier protein] (n-C18:1) → 1-octadec-11-enoyl-sn-glycerol 3-phosphate + acyl carrier protein | cytosol | 2.3.1.15 | ECP030230814_RS22465 or (ECP030230814_RS06750 and ECP030230814_RS17225) | -
1-octadec-7-enoyl-sn-glycerol 3-phosphate O-acyltransferase (n-C18:1) | 1-octadec-11-enoyl-sn-glycerol 3-phosphate + cis-octadec-11-enoyl-[acyl-carrier protein] (n-C18:1) → acyl carrier protein + 1,2-dioctadec-11-enoyl-sn-glycerol 3-phosphate | cytosol | 2.3.1.51 | ECP030230814_RS17025 | -
CDP-diacylglycerol synthetase (n-C18:1) | CTP + proton + 1,2-dioctadec-11-enoyl-sn-glycerol 3-phosphate → CDP-1,2-dioctadec-11-enoylglycerol + Diphosphate | cytosol | 2.7.7.41 | ECP030230814_RS00950 or ECP030230814_RS08185 | -
CDP-Diacylglycerol pyrophostatase (n-C18:1) | CDP-1,2-dioctadec-11-enoylglycerol + Water → CMP + 2 proton + 1,2-dioctadec-11-enoyl-sn-glycerol 3-phosphate | cytosol | 3.6.1.26 | ECP030230814_RS21785 | -
Phosphatidylglycerol synthase (n-C18:1) | CDP-1,2-dioctadec-11-enoylglycerol + Glycerol 3-phosphate → CMP + proton + Phosphatidylglycerophosphate (dioctadec-11-enoyl, n-C18:1) | cytosol | 2.7.8.5 | ECP030230814_RS10795 or ECP030230814_RS08180 | -
phosphatidylglycerol phosphate phosphatase (n-C18:1) | Water + Phosphatidylglycerophosphate (dioctadec-11-enoyl, n-C18:1) → Phosphatidylglycerol (dioctadec-11-enoyl, n-C18:1) + hydrogenphosphate | cytosol | 3.1.3.27 | ECP030230814_RS02450 or ECP030230814_RS07665 | -
Phosphatidylserine syntase (n-C18:1) | CDP-1,2-dioctadec-11-enoylglycerol + L-serine → CMP + proton + phosphatidylserine (dioctadec-11-enoyl, n-C18:1) | cytosol | 2.7.8.8 | ECP030230814_RS14385 | -
Phosphatidylserine decarboxylase (n-C18:1) | proton + phosphatidylserine (dioctadec-11-enoyl, n-C18:1) → Carbon dioxide + phosphatidylethanolamine (dioctadec-11-enoyl, n-C18:1) | cytosol | 4.1.1.65 | ECP030230814_RS23180 | -
Lysophospholipase L1 (2-acylglycerophosphotidate, n-C18:1) | 1-octadec-11-enoyl-sn-glycerol 3-phosphate + Water → Glycerol 3-phosphate + proton + octadecenoate (n-C18:1) | cytosol | 3.1.1.5 | ECP030230814_RS21305 | -
anteisopentadecanoyl-glycerol-3-phosphate O-acyltransferase | fa4coa,Anteiso-C15:0 CoA Anteisopentadecanoyl-CoA + Glycerol 3-phosphate + proton → 1-anteisopentadecanoyl-sn-glycerol 3-phosphate (12-methyl-tetradecanoyl, anteiso-C15) + Coenzyme A | cytosol | 2.3.1.15 | ECP030230814_RS22465 or (ECP030230814_RS17225 and ECP030230814_RS06750) | -
anteisopentadecanoyl-1-acylglycerol-3-phosphate O-acyltransferase | 1-anteisopentadecanoyl-sn-glycerol 3-phosphate (12-methyl-tetradecanoyl, anteiso-C15) + fa4coa,Anteiso-C15:0 CoA Anteisopentadecanoyl-CoA → Coenzyme A + proton + 1,2-dianteisopentadecanoyl-sn-glycerol 3-phosphate (12-methyl-tetradecanoyl, anteiso-C15) | cytosol | 2.3.1.51 | ECP030230814_RS17025 | -
anteisopentadecanoyl-phosphatidate cytidylyltransferase | CTP + proton + 1,2-dianteisopentadecanoyl-sn-glycerol 3-phosphate (12-methyl-tetradecanoyl, anteiso-C15) → CDP-1,2-dianteisopentadecanoylglycerol (12-methyl-tetradecanoyl, anteiso-C15) + Diphosphate | cytosol | 2.7.7.41 | ECP030230814_RS00950 or ECP030230814_RS08185 | -
anteisopentadecanoyl-CDPdiacylglycerolsn-glycerol-3-phosphate 3-phosphatidyltransferase | CDP-1,2-dianteisopentadecanoylglycerol (12-methyl-tetradecanoyl, anteiso-C15) + Glycerol 3-phosphate → CMP + proton + Phosphatidylglycerophosphate (12-methyl-tetradecanoyl, anteiso-C15) | cytosol | 2.7.8.5 | ECP030230814_RS08180 or ECP030230814_RS10795 | -
anteisopentadecanoyl-Phosphatidylglycerophosphate phosphohydrolase | Water + Phosphatidylglycerophosphate (12-methyl-tetradecanoyl, anteiso-C15) → Phosphatidylglycerol (12-methyl-tetradecanoyl, anteiso-C15) + hydrogenphosphate | cytosol | 3.1.3.27 | ECP030230814_RS02450 or ECP030230814_RS07665 | -
anteisopentadecanoyl-CDPdiacylglycerol-serine O-phosphatidyltransferase | CDP-1,2-dianteisopentadecanoylglycerol (12-methyl-tetradecanoyl, anteiso-C15) + L-serine → CMP + proton + Phosphatidylserine (12-methyl-tetradecanoyl, anteiso-C15) | cytosol | 2.7.8.8 | ECP030230814_RS14385 | -
anteisopentadecanoyl-phosphatidylserine decarboxylase | proton + Phosphatidylserine (12-methyl-tetradecanoyl, anteiso-C15) → Carbon dioxide + Phosphatidylethanolamine (12-methyl-tetradecanoyl, anteiso-C15) | cytosol | 4.1.1.65 | ECP030230814_RS23180 | -
anteisoheptadecanoyl-glycerol-3-phosphate O-acyltransferase | fa12coa,Anteiso-C17:0 CoA Anteisoheptadecanoyl-CoA + Glycerol 3-phosphate → 1-anteisoheptadecanoyl-sn-glycerol 3-phosphate (14-methyl-hexadecanoyl, anteiso-C17) + Coenzyme A | cytosol | 2.3.1.15 | ECP030230814_RS22465 or (ECP030230814_RS17225 and ECP030230814_RS06750) | -
anteisoheptadecanoyl-1-acylglycerol-3-phosphate O-acyltransferase | 1-anteisoheptadecanoyl-sn-glycerol 3-phosphate (14-methyl-hexadecanoyl, anteiso-C17) + fa12coa,Anteiso-C17:0 CoA Anteisoheptadecanoyl-CoA → Coenzyme A + 1,2-dianteisoheptadecanoyl-sn-glycerol 3-phosphate (14-methyl-hexadecanoyl, anteiso-C17) | cytosol | 2.3.1.51 | ECP030230814_RS17025 | -
anteisoheptadecanoyl-phosphatidate cytidylyltransferase | CTP + proton + 1,2-dianteisoheptadecanoyl-sn-glycerol 3-phosphate (14-methyl-hexadecanoyl, anteiso-C17) → CDP-1,2-dianteisoheptadecanoylglycerol (14-methyl-hexadecanoyl, anteiso-C17) + Diphosphate | cytosol | 2.7.7.41 | ECP030230814_RS00950 or ECP030230814_RS08185 | -
anteisoheptadecanoyl-CDPdiacylglycerolsn-glycerol-3-phosphate 3-phosphatidyltransferase | CDP-1,2-dianteisoheptadecanoylglycerol (14-methyl-hexadecanoyl, anteiso-C17) + Glycerol 3-phosphate → CMP + proton + Phosphatidylglycerophosphate (14-methyl-hexadecanoyl, anteiso-C17) | cytosol | 2.7.8.5 | ECP030230814_RS10795 or ECP030230814_RS08180 | -